Cardiolipin Biosynthesis CL(8:0/i-16:0/i-20:0/i-24:0) (SMP0438525)

Organism: Homo sapiens
Category: Metabolite Pathway / Metabolic

Description
Cardiolipin (CL) is an important component of the inner mitochondrial membrane where it constitutes about 20% of the total lipid composition. It is essential for the optimal function of numerous enzymes that are involved in mitochondrial energy metabolism (Wikipedia). Cardiolipin biosynthesis occurs mainly in the mitochondria, but there also exists an alternative synthesis route for CDP-diacylglycerol that takes place in the endoplasmic reticulum. This second route may supplement this pathway. All membrane-localized enzymes are coloured dark green in the image. First, dihydroxyacetone phosphate (or glycerone phosphate) from glycolysis is used by the cytosolic enzyme glycerol-3-phosphate dehydrogenase [NAD(+)] to synthesize sn-glycerol 3-phosphate. Second, the mitochondrial outer membrane enzyme glycerol-3-phosphate acyltransferase esterifies an acyl-group to the sn-1 position of sn-glycerol 3-phosphate to form 1-acyl-sn-glycerol 3-phosphate (lysophosphatidic acid or LPA). Third, the enzyme 1-acyl-sn-glycerol-3-phosphate acyltransferase converts LPA into phosphatidic acid (PA or 1,2-diacyl-sn-glycerol 3-phosphate) by esterifying an acyl-group to the sn-2 position of the glycerol backbone. PA is then transferred to the inner mitochondrial membrane to continue cardiolipin synthesis. Fourth, magnesium-dependent phosphatidate cytidylyltransferase catalyzes the conversion of PA into CDP-diacylglycerol. Fifth, CDP-diacylglycerol--glycerol-3-phosphate 3-phosphatidyltransferase synthesizes phosphatidylglycerophosphate (PGP). Sixth, phosphatidylglycerophosphatase and protein-tyrosine phosphatase dephosphorylates PGP to form phosphatidylglycerol (PG). Last, cardiolipin synthase catalyzes the synthesis of cardiolipin by transferring a phosphatidyl group from a second CDP-diacylglycerol to PG. It requires a divalent metal cation cofactor.

References
PMID 16678169, PMID 21173190, PMID 22409430, PMID 16460752, PMID 24549054, PMID 7772607, PMID 14702039, PMID 17974005